Exchange and demand reactions in an organism or community that the file does not name
Subsystem of Exported by metabolic package - OptFlux Project (Fxe/biomodels), a genome-scale metabolic model of an organism or community that the file does not name. It holds 58 reactions.

Boundary reactions, extra Cellular, both ways: Sodium_Na; L-Serine_C3H7NO3; Phosphate_H3O4P; Glycolaldehyde_C2H4O2; L-Methionine_C5H11NO2S; Folate_C19H19N7O6; Mn2+; Cadmium_Cd; L-Proline_C5H9NO2; L-Threonine_C4H9NO3; Co2+_Co; Ammonium_H3N; tungstate_O4W1; H2O_H2O; L-Tryptophan_C11H12N2O2; Calcium_Ca; L-Leucine_C6H13NO2; Glycine_C2H5NO2; Zinc_Zn; Fe2+_Fe; L-Alanine_C3H7NO2; Cu2+_Cu; Hydrogen sulfide_H2S; psicoselysine_C12H25N2O7; H+; Hg2+_Hg; Fe3+_Fe; L-Glutamine_C5H10N2O3; L-Tyrosine_C9H11NO3; L-Valine_C5H11NO2; Nicotinate_C6H5NO2; Succinate_C4H6O4; L-Isoleucine_C6H13NO2; L-Cysteine_C3H7NO2S.
Boundary reactions, extra Cellular, leaves the system: L-Lactate_C3H5O3; CO2_CO2; aerobactin minus Fe3_C22H33N4O13; Formate_CH2O2; Butyrate_C4H8O2.
Boundary reactions, extra Cellular, closed by default: Maltohexaose_C36H62O31; Xanthine_C5H4N4O2; Maltose_C12H22O11; Melibiose_C12H22O11; Maltotetraose_C24H42O21; D-Fructose_C6H12O6; Lactose_C12H22O11; potassium_K; Maltotriose_C18H32O16; 1,4-alpha-D-glucan_C36H62O31; Maltopentaose_C30H52O26; D-Galactose_C6H12O6; Uracil_C4H4N2O2.
Boundary reactions, extra Cellular, enters the system: Acetate_C2H4O2; coprogen_C35H52N6O13Fe; D-Glucose_C6H12O6; Aerobactin_C22H36N4O13.
Boundary reactions, cytosol, enters the system: H+.
Boundary reactions, cytosol, both ways: Riboflavin_C17H20N4O6.